Gut microbiome atlas model msp_0745: Amino sugar and nucleotide sugar metabolism
Organism: Lachnospiraceae bacterium UBA7096 (metagenomic species pangenome msp_0745)
11 reactions.
The model file names no subsystems; reactions are grouped by the subsystem or pathway that their identifiers have in BiGG, VMH, KEGG or MetaCyc, so a group may be only a fragment of its pathway.

1. N-Acetylneuraminate pyruvate-lyase (rxn01322), EC 4.1.3.3
   Neu5Ac <-> Pyruvate + N-Acetyl-D-mannosamine  (cytosol)

2. N-Acetyl-D-glucosamine-6-phosphate amidohydrolase (rxn01484), EC 3.5.1.25
   H2O + N-Acetyl-D-glucosamine 6-phosphate -> Acetate + D-Glucosamine phosphate  (cytosol)

3. D-Glucosamine-6-phosphate ketol-isomerase(deaminating) (rxn00552), EC 3.5.99.6
   H2O + D-Glucosamine phosphate <-> NH3 + D-fructose-6-phosphate  (cytosol)

4. D-Glucosamine 1-phosphate 1,6-phosphomutase (rxn01485), EC 5.4.2.10, 5.4.2.2
   D-Glucosamine1-phosphate <-> D-Glucosamine phosphate  (cytosol)

5. N-Acetyl-D-glucosamine 6-phosphate 2-epimerase (rxn01506), EC 5.1.3.9
   N-Acetyl-D-glucosamine 6-phosphate <-> N-Acetylmannosamine 6-phosphate  (cytosol)

6. Acetyl-CoA:D-glucosamine-1-phosphate N-acetyltransferase (rxn03638), EC 2.3.1.157, 2.3.1.4
   Acetyl-CoA + D-Glucosamine1-phosphate -> CoA + H+ + N-Acetyl-D-glucosamine1-phosphate  (cytosol)

7. UTP:N-acetyl-alpha-D-glucosamine-1-phosphate uridylyltransferase (rxn00293), EC 2.7.7.23
   UTP + N-Acetyl-D-glucosamine1-phosphate <-> PPi + UDP-N-acetylglucosamine  (cytosol)

8. Phosphoenolpyruvate:UDP-N-acetyl-D-glucosamine (rxn00461), EC 2.5.1.7
   UDP-N-acetylglucosamine + Phosphoenolpyruvate <-> Phosphate + H+ + UDP-N-acetylglucosamine enolpyruvate  (cytosol)

9. UDP-N-acetylmuramate:NADP+ oxidoreductase (rxn02284), EC 1.1.1.158
   NADH + H+ + UDP-N-acetylglucosamine enolpyruvate -> NAD + UDP-MurNAc  (cytosol)

10. UDP-N-acetylmuramate:NADP+ oxidoreductase (rxn02285), EC 1.1.1.158
   NADPH + H+ + UDP-N-acetylglucosamine enolpyruvate -> NADP + UDP-MurNAc  (cytosol)

11. rxn07474, EC 2.6.1.-
   2-Oxoglutarate + UDP-L-Ara4N -> L-Glutamate + UDP-L-Ara4O  (cytosol)